One subsystem of Lreu_lpuph (Lactobacillus_reuteri_MM41A_GEM), a genome-scale metabolic model of Limosilactobacillus reuteri: 25 reactions and 38 genes.
The model file names no subsystems; reactions are grouped by the subsystem or pathway that their identifiers have in BiGG, VMH, KEGG or MetaCyc, so a group may be only a fragment of its pathway.

1. Phosphoribosylaminoimidazole carboxylase (mutase rxn), EC 5.4.99.18
   5-amino-1-(5-phospho-D-ribosyl)imidazole-4-carboxylate ⇌ 5-phosphoribosyl-5-carboxyaminoimidazole  (cytosol)
   Genes: ECQ_RS0108320

2. Aspartate carbamoyltransferase, EC 2.1.3.2
   L-Aspartate + Carbamoyl phosphate → N-Carbamoyl-L-aspartate + H+ + Phosphate  (cytosol)
   Genes: (b4244_missing and ECQ_RS0103115) or ECQ_RS0103115

3. Dihydroorotase, EC 3.5.2.3
   (S)-Dihydroorotate + H2O ⇌ N-Carbamoyl-L-aspartate + H+  (cytosol)
   Genes: ECQ_RS0103110

4. CTP synthase (glutamine), EC 6.3.4.2
   ATP + L-Glutamine + H2O + UTP → ADP + CTP + L-Glutamate + 2 H+ + Phosphate  (cytosol)
   Genes: ECQ_RS0110400 or ECQ_RS0104575

5. Dihydoorotic acid dehydrogenase  irreversible, EC 1.3.99.11
   (S)-Dihydroorotate + O2 ⇌ Hydrogen peroxide + Orotate  (cytosol)
   Genes: (LLMG_RS05610_missing and ECQ_RS0103105) or LLMG_RS04850_missing

6. Orotate phosphoribosyltransferase, EC 2.4.2.10
   Orotidine 5'-phosphate + Diphosphate ⇌ Orotate + 5-Phospho-alpha-D-ribose 1-diphosphate  (cytosol)
   Genes: ECQ_RS0103095

7. Glutamine phosphoribosyldiphosphate amidotransferase, EC 2.4.2.14
   L-Glutamine + H2O + 5-Phospho-alpha-D-ribose 1-diphosphate → L-Glutamate + Diphosphate + 5-Phospho-beta-D-ribosylamine  (cytosol)
   Genes: ECQ_RS0108355

8. Phosphoribosylglycinamide synthase, EC 6.3.4.13
   ATP + Glycine + 5-Phospho-beta-D-ribosylamine → ADP + N1-(5-Phospho-D-ribosyl)glycinamide + H+ + Phosphate  (cytosol)
   Genes: ECQ_RS0108375

9. Phosphoribosylglycinamide formyltransferase, EC 2.1.2.2
   10-Formyltetrahydrofolate + N1-(5-Phospho-D-ribosyl)glycinamide ⇌ N2-Formyl-N1-(5-phospho-D-ribosyl)glycinamide + H+ + 5,6,7,8-Tetrahydrofolate  (cytosol)
   Genes: ECQ_RS0108365

10. phosphoribosylformylglycinamidine synthase, EC 6.3.5.3
   ATP + N2-Formyl-N1-(5-phospho-D-ribosyl)glycinamide + L-Glutamine + H2O → ADP + 2-(Formamido)-N1-(5-phospho-D-ribosyl)acetamidine + L-Glutamate + 2 H+ + Phosphate  (cytosol)
   Genes: ECQ_RS0108350 and ECQ_RS0108345 and lp_2726_missing

11. Phosphoribosylaminoimidazole synthetase, EC 6.3.3.1
   ATP + 2-(Formamido)-N1-(5-phospho-D-ribosyl)acetamidine → ADP + 5-amino-1-(5-phospho-D-ribosyl)imidazole + H+ + Phosphate  (cytosol)
   Genes: ECQ_RS0108360

12. Phosphoribosylaminoimidazole carboxylase, EC 6.3.4.18
   5-amino-1-(5-phospho-D-ribosyl)imidazole + ATP + Bicarbonate → 5-phosphoribosyl-5-carboxyaminoimidazole + ADP + H+ + Phosphate  (cytosol)
   Genes: ECQ_RS0108325

13. Phosphoribosylaminoimidazolecarboxamide formyltransferase, EC 2.1.2.3
   10-Formyltetrahydrofolate + 5-Amino-1-(5-Phospho-D-ribosyl)imidazole-4-carboxamide ⇌ 5-Formamido-1-(5-phospho-D-ribosyl)imidazole-4-carboxamide + 5,6,7,8-Tetrahydrofolate  (cytosol)
   Genes: ECQ_RS0108370

14. IMP cyclohydrolase, EC 2.1.2.3, 3.5.4.10
   H2O + IMP ⇌ 5-Formamido-1-(5-phospho-D-ribosyl)imidazole-4-carboxamide  (cytosol)
   Genes: ECQ_RS0108370

15. Orotidine-5'-phosphate decarboxylase, EC 4.1.1.23
   H+ + Orotidine 5'-phosphate → CO2 + UMP  (cytosol)
   Genes: ECQ_RS0103100

16. Phosphoribosylaminoimidazolesuccinocarboxamide synthase, EC 6.3.2.6
   5-amino-1-(5-phospho-D-ribosyl)imidazole-4-carboxylate + L-Aspartate + ATP ⇌ (S)-2-[5-Amino-1-(5-phospho-D-ribosyl)imidazole-4-carboxamido]succinate + ADP + H+ + Phosphate  (cytosol)
   Genes: ECQ_RS0108335

17. Adenylosuccinate lyase, EC 4.3.2.2
   (S)-2-[5-Amino-1-(5-phospho-D-ribosyl)imidazole-4-carboxamido]succinate → 5-Amino-1-(5-Phospho-D-ribosyl)imidazole-4-carboxamide + Fumarate  (cytosol)
   Genes: ECQ_RS0108330

18. YUMP synthetase
   Alpha-D-Ribose 5-phosphate + Uracil ⇌ H2O + Pseudouridine 5 phosphate  (cytosol)
   Genes: (ECQ_RS0102510 or ECQ_RS0109645 or llmg_2518_missing or ECQ_RS0100850 or ECQ_RS0105770 or ECQ_RS0100515 or ECQ_RS0104805) or (ECQ_RS0105770 or ECQ_RS0100515 or ECQ_RS0102510 or ECQ_RS0104805 or ECQ_RS0102920 or lp_1319_missing or ECQ_RS0109645 or ECQ_RS0100850)

19. Adenylsuccinate lyase, EC 4.3.2.2
   N6-(1,2-Dicarboxyethyl)-AMP → AMP + Fumarate  (cytosol)
   Genes: ECQ_RS0108330

20. Adenylosuccinate synthase, EC 6.3.4.4
   L-Aspartate + GTP + IMP → N6-(1,2-Dicarboxyethyl)-AMP + GDP + 2 H+ + Phosphate  (cytosol)
   Genes: ECQ_RS0106530

21. Guanylate kinase  GMPdATP, EC 2.7.4.8
   DATP + GMP ⇌ DADP + GDP  (cytosol)
   Genes: ECQ_RS0108540 or ECQ_RS0109925

22. GMP reductase, EC 1.7.1.7
   GMP + 2 H+ + NADPH → IMP + NADP+ + Ammonium  (cytosol)
   Genes: ECQ_RS0106535

23. IMP dehydrogenase, EC 1.1.1.205
   H2O + IMP + NAD+ → H+ + NADH + Xanthosine 5'-phosphate  (cytosol)
   Genes: ECQ_RS0103145

24. GMP synthase, EC 6.3.5.2
   ATP + Ammonium + Xanthosine 5'-phosphate → AMP + GMP + 2 H+ + Diphosphate  (cytosol)
   Genes: ECQ_RS0103780

25. GMP synthase, EC 6.3.5.2
   ATP + L-Glutamine + H2O + Xanthosine 5'-phosphate → AMP + L-Glutamate + GMP + 2 H+ + Diphosphate  (cytosol)
   Genes: ECQ_RS0103780 or ECQ_RS0109490

Subsystem: Purine and Pyrimidine Biosynthesis